One subsystem of Burkholderia xenovorans LB400 SEED model (ModelSEED/ProjectNotebooks), a genome-scale metabolic model of Paraburkholderia xenovorans LB400: 3 reactions and 19 genes.

- 2 Acetyl-CoA <-> CoA + Acetoacetyl-CoA in the cytosol. Acetyl-CoA:acetyl-CoA C-acetyltransferase (EC 2.3.1.9), encoded by (peg.2351) or (peg.2358) or (peg.2423) or (peg.3152) or (peg.3359) or (peg.4098) or (peg.4327) or (peg.6140) or (peg.6796) or (peg.7148) or (peg.7377) or (peg.8124) or (peg.8132) or (peg.8148) or (peg.8430) or (peg.854).
- 4-Hydroxy-2-oxoglutarate <-> Pyruvate + Glyoxalate in the cytosol. 4-Hydroxy-2-oxoglutarate glyoxylate-lyase (EC 4.1.3.16), encoded by peg.5279.
- H2O + Acetyl-CoA + Glyoxalate -> CoA + H+ + L-Malate in the cytosol. L-Malate glyoxylate-lyase (CoA-acetylating) (EC 2.3.3.9), encoded by (peg.2472) or (peg.5505).

Genes: peg.2472, peg.5505, peg.2351, peg.2358, peg.2423, peg.3152, peg.3359, peg.4098, peg.4327, peg.6140, peg.6796, peg.7148, peg.7377, peg.8124, peg.8132, peg.8148, peg.8430, peg.854, peg.5279

Subsystem: Glyoxylate bypass